Lactobacillus sanfranciscensis DSM 20451 (Tjmoutinho/Lactobacillus): Glycine, serine and threonine metabolism
Organism: Fructilactobacillus sanfranciscensis
10 reactions and 9 genes.
The model file names no subsystems; reactions are grouped by the subsystem or pathway that their identifiers have in BiGG, VMH, KEGG or MetaCyc, so a group may be only a fragment of its pathway.

reaction | equation | compartment | EC | gene rule | PMID
ATP:L-aspartate 4-phosphotransferase | ATP + L-Aspartate <-> ADP + 4-Phospho-L-aspartate | cytosol | 2.7.2.4 | 1423800_._3_._peg_._617 | -
L-Aspartate-4-semialdehyde:NADP+ oxidoreductase (phosphorylating) | NADPH + H+ + 4-Phospho-L-aspartate -> NADP + Phosphate + L-Aspartate4-semialdehyde | cytosol | 1.2.1.11 | 1423800_._3_._peg_._611 or 1423800_._3_._peg_._611 | -
ATP:(R)-glycerate 3-phosphotransferase | ATP + Glycerate <-> ADP + H+ + 3-Phosphoglycerate | cytosol | 2.7.1.31 | 1423800_._3_._peg_._208 | -
3-Phospho-D-glycerate:NAD+ 2-oxidoreductase | NAD + 3-Phosphoglycerate <-> NADH + H+ + 3-Phosphonooxypyruvate | cytosol | 1.1.1.95 | 1423800_._3_._peg_._714 | -
rxn12191 | NADP + Choline <-> NADPH + H+ + Betaine aldehyde | cytosol | 1.1.1.-, 1.1.1.1 | 1423800_._3_._peg_._366 or 1423800_._3_._peg_._392 | -
choline dehydrogenase | NAD + Choline <-> NADH + H+ + Betaine aldehyde | cytosol | 1.1.1.1 | 1423800_._3_._peg_._366 or 1423800_._3_._peg_._392 | -
(R)-1-Aminopropan-2-ol:NAD+ oxidoreductase | NAD + 1-Aminopropan-2-ol -> NADH + H+ + Aminoacetone | cytosol | 1.1.1.75 | - | -
Aminoacetone:oxygen oxidoreductase(deaminating)(flavin-containing) | H2O + O2 + Aminoacetone -> NH3 + H2O2 + 2-Oxopropanal | cytosol | 1.4.3.21, 1.4.3.4 | - | -
5,10-Methylenetetrahydrofolate:glycine hydroxymethyltransferase | H2O + Glycine + 5-10-Methylenetetrahydrofolate <-> L-Serine + Tetrahydrofolate | cytosol | 2.1.2.1 | 1423800_._3_._peg_._290 or 1423800_._3_._peg_._78 | -
S-aminomethyldihydrolipoylprotein:(6S)-tetrahydrofolate aminomethyltransferase (ammonia-forming) | Tetrahydrofolate + S-Aminomethyldihydrolipoylprotein -> NH3 + 5-10-Methylenetetrahydrofolate + Dihydrolipolprotein | cytosol | 2.1.2.10 | 1423800_._3_._peg_._579 | -

Genes: 1423800_._3_._peg_._617, 1423800_._3_._peg_._208, 1423800_._3_._peg_._290, 1423800_._3_._peg_._78, 1423800_._3_._peg_._611, 1423800_._3_._peg_._366, 1423800_._3_._peg_._392, 1423800_._3_._peg_._714, 1423800_._3_._peg_._579